One subsystem of AGORA2 Bifidobacterium longum subsp longum CMCC P0001, a genome-scale metabolic model of Bifidobacterium longum subsp longum CMCC P0001, version 2.01: 20 reactions and 27 genes.

- ATP + 2-deoxy-D-ribose → 2-deoxy-D-ribose 5-phosphate(2-) + ADP + H+ in the cytosol. Deoxyribokinase (EC 2.7.1.15), encoded by F778_RS0105825 or F778_RS0104980 or WP_038426179.1 or F778_RS0105945 or WP_029679498.1. Rhea 30874; KEGG R02750; MetaNetX MNXR97781.
- Sedoheptulose 1,7-bisphosphate ⇌ Dihydroxyacetone phosphate + D-Erythrose 4-phosphate in the cytosol. Sedoheptulose 1,7-bisphosphate D-glyceraldehyde-3-phosphate-lyase (EC 4.1.2.13), encoded by F778_RS0104795. MetaNetX MNXR2186.
- Glyceraldehyde 3-phosphate + Sedoheptulose 7-phosphate ⇌ D-Erythrose 4-phosphate + D-Fructose 6-phosphate in the cytosol. Transaldolase (EC 2.2.1.2), encoded by 1266716.3.933_41.peg. KEGG R01827; MetaNetX MNXR104715.
- D-Erythrose 4-phosphate + D-xylulose 5-phosphate(2-) ⇌ D-Fructose 6-phosphate + Glyceraldehyde 3-phosphate in the cytosol. Transketolase (EC 2.2.1.1), encoded by 1266716.3.934_42.peg. KEGG R01830; MetaNetX MNXR104869.
- H+ + Thiamine diphosphate + D-xylulose 5-phosphate(2-) ⇌ alpha,beta-Dihydroxyethyl-ThDP + Glyceraldehyde 3-phosphate in the cytosol. D-xylulose-5-phosphate:thiamin diphosphate glycolaldehydetransferase, encoded by WP_013140390.1.
- alpha-D-Ribose 5-phosphate + D-xylulose 5-phosphate(2-) ⇌ Glyceraldehyde 3-phosphate + Sedoheptulose 7-phosphate in the cytosol. Transketolase (EC 2.2.1.1), encoded by 1266716.3.934_42.peg. MetaNetX MNXR104868.
- beta-D-glucose 6-phosphate + NADP+ ⇌ 6-phospho-D-glucono-1,5-lactone + H+ + NADPH in the cytosol. beta-D-Glucose-6-phosphateNADP+ 1-oxoreductase (EC 1.1.1.49), encoded by 1266716.3.241_46.peg. MetaNetX MNXR2456.
- 6-phospho-D-glucono-1,5-lactone + H2O → 6-Phospho-D-gluconate + H+ in the cytosol. 6-Phosphogluconolactonase (EC 3.1.1.31), encoded by 1266716.3.243_31.peg. Rhea 12559; KEGG R02035; MetaNetX MNXR102539.
- 6-Phospho-D-gluconate + NADP+ → CO2 + NADPH + D-ribulose 5-phosphate(2-) in the cytosol. Phosphogluconate Dehydrogenase (EC 1.1.1.351, 1.1.1.44), encoded by 1266716.3.244_18.peg. Rhea 10119; KEGG R01528; MetaNetX MNXR100389.
- D-ribulose 5-phosphate(2-) ⇌ D-xylulose 5-phosphate(2-) in the cytosol. Ribulose 5-Phosphate 3-Epimerase (EC 5.1.3.1), encoded by WP_013140751.1 or F778_RS0101435. KEGG R01529; MetaNetX MNXR104083.
- phosphate + D-xylulose 5-phosphate(2-) → Acetyl phosphate + Glyceraldehyde 3-phosphate + H2O in the cytosol. D-Xylulose 5-phosphate D-glyceraldehyde-3-phosphate-lyase (EC 4.1.2.22), encoded by F778_RS0101725 or WP_013140548.1. MetaNetX MNXR79509.
- alpha-D-Ribose 5-phosphate ⇌ D-ribulose 5-phosphate(2-) in the cytosol. Ribose-5-Phosphate Isomerase (EC 5.3.1.6), encoded by 1266716.3.1132_39.peg. MetaNetX MNXR104084.
- D-Glucose 6-phosphate + NADP+ → 6-phospho-D-glucono-1,5-lactone + H+ + NADPH in the cytosol. glucose 6-phosphate dehydrogenase, encoded by 1266716.3.241_46.peg.
- ATP + D-gluconate → 6-Phospho-D-gluconate + ADP + H+ in the cytosol. gluconokinase (EC 2.7.1.12), encoded by F778_RS0107285 or F778_RS0107285. Rhea 19436; KEGG R01737; MetaNetX MNXR100390.
- alpha-D-Ribose 1-phosphate ⇌ alpha-D-Ribose 5-phosphate in the cytosol. Phosphopentomutase (EC 5.4.2.-, 5.4.2.2, 5.4.2.7), encoded by WP_013140469.1. MetaNetX MNXR103115.
- ATP + alpha-D-Ribose 5-phosphate ⇌ AMP + H+ + 5-Phospho-alpha-D-ribose 1-diphosphate in the cytosol. Phosphoribosylpyrophosphate Synthetase (EC 2.7.6.1), encoded by F778_RS0101745 or F778_RS0104165 or WP_013140146.1 or WP_008782813.1. MetaNetX MNXR103215.
- ATP + D-ribose → ADP + H+ + alpha-D-Ribose 5-phosphate in the cytosol. Ribokinase (EC 2.7.1.15), encoded by WP_038426179.1 or F778_RS0105945 or F778_RS0104980 or WP_029679498.1 or F778_RS0105825. MetaNetX MNXR103431.
- ATP + D-ribulose → ADP + H+ + D-ribulose 5-phosphate(2-) in the cytosol. D-Ribulokinase (EC 2.7.1.47), encoded by F778_RS0100885 or (WP_013141019.1 or F778_RS0109490).
- ATP + L-Ribulose → ADP + H+ + L-Ribulose 5-phosphate in the cytosol. L-ribulokinase (L-ribulose) (EC 2.7.1.16), encoded by F778_RS0100885. MetaNetX MNXR5448.
- ATP + D-xylulose → ADP + H+ + D-xylulose 5-phosphate(2-) in the cytosol. Xylulokinase (EC 2.7.1.17), encoded by F778_RS0103380. KEGG R01639; MetaNetX MNXR105255.

Genes: F778_RS0105825, F778_RS0104980, WP_038426179.1, F778_RS0105945, WP_029679498.1, F778_RS0104795, 1266716.3.241_46.peg, 1266716.3.244_18.peg, F778_RS0107285, 1266716.3.243_31.peg, WP_013140469.1, F778_RS0101745, F778_RS0104165, WP_013140146.1, WP_008782813.1, F778_RS0100885, WP_013141019.1, F778_RS0109490, WP_013140751.1, F778_RS0101435, 1266716.3.1132_39.peg, 1266716.3.933_41.peg, WP_013140390.1, 1266716.3.934_42.peg, F778_RS0101725, WP_013140548.1, F778_RS0103380

Subsystem: Pentose phosphate pathway